Fatty acid oxidation in Homo sapiens (part 2 of 3)
Subsystem of blankName (saracardoso/Metabolic_Models), a genome-scale metabolic model of Homo sapiens. It holds 455 reactions and 65 genes.

160. Fatty Acid Beta Oxidation (C14->C14Oh), Mitochondrial
   FAD + H2O + myristoyl-CoA => (S)-3-hydroxytetradecanoyl-CoA + FADH2  (mitochondria)
   Genes: ACADVL and HADHA
   Evidence: PMID 11427448

161. Transport of (S)-3-Hydroxytetradecanoyl Coenzyme A from Mitochondria into the Cytosol
   (S)-3-hydroxytetradecanoyl-CoA [mitochondria] <=> (S)-3-hydroxytetradecanoyl-CoA [cytosol]
   Genes: DBI
   Evidence: PMID 20511713, 11859412, 16908521, 8001684

162. Fatty Acid Beta Oxidation (C16->C16Oh), Mitochondrial
   FAD + H2O + palmitoyl-CoA => FADH2 + 3-Hydroxyhexadecanoyl Coenzyme A  (mitochondria)
   Genes: ACADVL and HADHA
   Evidence: PMID 9510849, 10657369

163. Transport of 3-Hydroxyhexadecanoylcoa from Mitochondria into the Cytosol
   3-Hydroxyhexadecanoyl Coenzyme A [mitochondria] <=> 3-Hydroxyhexadecanoyl Coenzyme A [cytosol]
   Genes: DBI
   Evidence: PMID 20511713, 11859412, 16908521, 8001684

164. Fatty Acid Beta Oxidation (C18->C18Oh), Mitochondrial
   FAD + H2O + stearoyl-CoA => FADH2 + (S)-3-Hydroxyoctadecanoyl Coenzyme A  (mitochondria)
   Genes: ACADVL and HADHA
   Evidence: PMID 11751554

165. Transport of (S)-3-Hydroxyoctadecanoyl Coenzyme A from Mitochondria into the Cytosol
   (S)-3-Hydroxyoctadecanoyl Coenzyme A [mitochondria] <=> (S)-3-Hydroxyoctadecanoyl Coenzyme A [cytosol]
   Genes: DBI
   Evidence: PMID 20511713, 11859412, 16908521, 8001684

166. Beta Oxidation of Fatty Acid, EC 4.2.1.74
   CoA + dihomo-gamma-linolenoyl-CoA + FAD + H2O + NAD+ => acetyl-CoA + FADH2 + gamma-linolenoyl-CoA + H+ + NADH  (mitochondria)
   Genes: ACADM or ACADS

167. Beta Oxidation of Fatty Acid, EC 4.2.1.74
   5 CoA + gamma-linolenoyl-CoA + 5 H2O + 5 NAD+ + 2 O2 => 5 acetyl-CoA + 5 H+ + 2 H2O2 + 5 NADH + octanoyl-CoA  (mitochondria)
   Genes: ACADM or ACADS

168. Fatty Acid Beta Oxidation (C18:3->C16:3), Mitochondrial
   CoA + FAD + gamma-linolenoyl-CoA + H2O + NAD+ => acetyl-CoA + FADH2 + H+ + NADH + 4,7,10-Hexadecatrienoyl Coenzyme A  (mitochondria)
   Genes: ACADVL and HADHA and HADHB
   Evidence: PMID 20195903, 20490924, 17143551

169. Fatty Acid Beta Oxidation (C16:3->C16:4), Mitochondrial
   FAD + 4,7,10-Hexadecatrienoyl Coenzyme A => FADH2 + 2,4,7,10-Hexadecatetraenoyl Coenzyme A  (mitochondria)
   Genes: ACADVL
   Evidence: PMID 17374501

170. Fatty Acid Beta Oxidation (C16:4->C16:3), Mitochondrial
   H+ + NADPH + 2,4,7,10-Hexadecatetraenoyl Coenzyme A => NADP+ + 3,7,10-Hexadecatrienoyl Coenzyme A  (mitochondria)
   Genes: DECR1
   Evidence: PMID 7818482

171. Isomerization (C16:3), Mitochondrial
   3,7,10-Hexadecatrienoyl Coenzyme A => 2,7,10-Hexadecatrienoyl Coenzyme A  (mitochondria)
   Genes: ECI1
   Evidence: PMID 15351645

172. Fatty Acid Beta Oxidation (C16:3->C14:2), Mitochondrial
   CoA + H2O + NAD+ + 2,7,10-Hexadecatrienoyl Coenzyme A => acetyl-CoA + H+ + NADH + 5,8-Tetradecadienoyl Coenzyme A  (mitochondria)
   Genes: HADHA and HADHB
   Evidence: PMID 20195903, 20490924, 17143551

173. Fatty Acid Beta Oxidation (C14:2->C12:2), Mitochondrial
   CoA + FAD + H2O + NAD+ + 5,8-Tetradecadienoyl Coenzyme A => acetyl-CoA + FADH2 + H+ + NADH + 3,6-Dodecadienoyl Coenzyme A  (mitochondria)
   Genes: ACADVL and HADHA and HADHB
   Evidence: PMID 20195903, 20490924, 17143551

174. Isomerization (C12:2), Mitochondrial
   3,6-Dodecadienoyl Coenzyme A => 2,6-Dodecadienoyl Coenzyme A  (mitochondria)
   Genes: ECI1
   Evidence: PMID 15351645

175. Fatty Acid Beta Oxidation (C12:2->C10:1), Mitochondrial
   CoA + H2O + NAD+ + 2,6-Dodecadienoyl Coenzyme A => 4-cis-decenoyl-CoA + acetyl-CoA + H+ + NADH  (mitochondria)
   Genes: ECHS1 and HADH and ACAA2
   Evidence: PMID 20195903, 20490924, 17143551

176. Acyl Coenzyme A Oxidase, EC 1.3.3.6
   4-cis-decenoyl-CoA + O2 => 2-trans-4-cis-decadienoyl-CoA + H2O2  (mitochondria)
   Genes: ACOX1
   Evidence: PMID 11356164, 7775433

177. Reduction (C10:2->C10:1), Mitochondrial
   2-trans-4-cis-decadienoyl-CoA + H+ + NADPH => NADP+ + trans-3-decenoyl-CoA  (mitochondria)
   Genes: DECR1
   Evidence: PMID 7818482

178. Beta Oxidation Fatty Acid, EC 4.2.1.74
   (8Z,11Z,14Z,17Z)-eicosatetraenoyl-CoA + CoA + FAD + H2O + NAD+ => (6Z,9Z,12Z,15Z)-octadecatetraenoyl-CoA + acetyl-CoA + FADH2 + H+ + NADH  (mitochondria)
   Genes: ACADM or ACADS

179. Beta Oxidation of Fatty Acid, EC 4.2.1.74
   (6Z,9Z,12Z,15Z)-octadecatetraenoyl-CoA + 5 CoA + FAD + 5 H2O + 5 NAD+ => 5 acetyl-CoA + FADH2 + 5 H+ + 5 NADH + octanoyl-CoA  (mitochondria)
   Genes: ACADM or ACADS

180. Fatty Acid Beta Oxidation (C18:4->C16:4), Mitochondrial
   (6Z,9Z,12Z,15Z)-octadecatetraenoyl-CoA + CoA + FAD + H2O + NAD+ => acetyl-CoA + FADH2 + H+ + NADH + 4,7,10,13-Hexadecatetraenoyl Coenzyme A  (mitochondria)
   Genes: ACADVL and HADHA and HADHB
   Evidence: PMID 20195903, 20490924, 17143551

181. Fatty Acid Beta Oxidation (C16:4->C16:5), Mitochondrial
   FAD + 4,7,10,13-Hexadecatetraenoyl Coenzyme A => FADH2 + 2,4,7,10,13-Hexadecapentaenoyl Coenzyme A  (mitochondria)
   Genes: ACADVL
   Evidence: PMID 17374501

182. Fatty Acid Beta Oxidation (C16:5->C16:4), Mitochondrial
   H+ + NADPH + 2,4,7,10,13-Hexadecapentaenoyl Coenzyme A => NADP+ + 3,7,10,13-Hexadecatetraenoyl Coenzyme A  (mitochondria)
   Genes: DECR1
   Evidence: PMID 7818482

183. Isomerization (C16:4), Mitochondrial
   3,7,10,13-Hexadecatetraenoyl Coenzyme A => 2,7,10,13-Hexadecatetraenoyl Coenzyme A  (mitochondria)
   Genes: ECI1
   Evidence: PMID 15351645

184. Fatty Acid Beta Oxidation (C16:4->C14:3), Mitochondrial
   CoA + H2O + NAD+ + 2,7,10,13-Hexadecatetraenoyl Coenzyme A => acetyl-CoA + H+ + NADH + 5,8,11-Tetradecatrienoyl Coenzyme A  (mitochondria)
   Genes: HADHA and HADHB
   Evidence: PMID 20195903, 20490924, 17143551

185. Beta Oxidation of Long Chain Fatty Acid, EC 4.2.1.74
   (7Z,10Z,13Z,16Z)-docosatetraenoyl-CoA + CoA + FAD + H2O + NAD+ => acetyl-CoA + arachidonyl-CoA + FADH2 + H+ + NADH  (mitochondria)
   Genes: ACADM or ACADS

186. Beta Oxidation of Long Chain Fatty Acid, EC 1.3.99.3
   arachidonyl-CoA + 9 CoA + 5 FAD + 9 H2O + 9 NAD+ => 10 acetyl-CoA + 5 FADH2 + 9 H+ + 9 NADH  (mitochondria)
   Genes: ACADM or ACADS
   Evidence: PMID 2565344, 3035565

187. Beta Oxidation of Long Chain Fatty Acid, EC 4.2.1.74
   (4Z,7Z,10Z,13Z,16Z)-docosapentaenoyl-CoA + CoA + H2O + NAD+ + O2 => (5Z,8Z,11Z,14Z,17Z)-eicosapentaenoyl-CoA + acetyl-CoA + H+ + H2O2 + NADH  (mitochondria)
   Genes: ACADM or ACADS

188. Beta Oxidation of Fatty Acid, EC 4.2.1.74
   (5Z,8Z,11Z,14Z,17Z)-eicosapentaenoyl-CoA + CoA + H2O + NAD+ => (6Z,9Z,12Z,15Z)-octadecatetraenoyl-CoA + acetyl-CoA + H+ + NADH  (mitochondria)
   Genes: ACADM or ACADS

189. Beta Oxidation of Long Chain Fatty Acid, EC 4.2.1.74
   (4Z,7Z,10Z,13Z,16Z,19Z)-docosahexaenoyl-CoA + CoA + H2O + NAD+ => (5Z,8Z,11Z,14Z,17Z)-eicosapentaenoyl-CoA + acetyl-CoA + H+ + NADH  (mitochondria)
   Genes: ACADM or ACADS
   Evidence: PMID 2565344, 3035565

190. Beta Oxidation of Long Chain Fatty Acid, EC 4.2.1.74
   (15Z)-tetracosenoyl-CoA + 3 CoA + 3 H2O + 3 NAD+ + 3 O2 => 3 acetyl-CoA + 3 H+ + 3 H2O2 + 3 NADH + oleoyl-CoA  (peroxisome)
   Genes: (ACAA1 and HSD17B4 and ACOX1) or (ACAA1 and EHHADH and ACOX1)

191. Acetyl Coenzyme A C-Acyltransferase, EC 2.3.1.16
   3-oxo-all-cis-6,9,12,15,18-tetracosapentaenoyl-CoA + CoA + 2 H+ <=> acetyl-CoA + (7Z,10Z,13Z,16Z)-docosatetraenoyl-CoA  (peroxisome)
   Genes: ACAA1
   Evidence: PMID 11734209

192. Beta Oxidation of Long Chain Fatty Acid, EC 4.2.1.74
   CoA + H2O + NAD+ + O2 + (7Z,10Z,13Z,16Z)-docosatetraenoyl-CoA => acetyl-CoA + arachidonyl-CoA + H+ + H2O2 + NADH  (peroxisome)
   Genes: (ACAA1 and HSD17B4 and ACOX1) or (ACAA1 and EHHADH and ACOX1)

193. Palmitoyl Coenzyme A:L-Carnitine O-Palmitoyltransferase, EC 2.3.1.21
   arachidonyl-CoA + L-carnitine => CoA + arachidonyl-carnitine  (peroxisome)
   Genes: CPT1A and CPT2
   Evidence: PMID 1735445, 1988962, 2355017, 6361812, 7892212

194. Beta Oxidation of Long Chain Fatty Acid, EC 4.2.1.74
   (9Z,12Z,15Z,18Z)-tetracosatetraenoyl-CoA + CoA + H2O + NAD+ + O2 => acetyl-CoA + H+ + H2O2 + NADH + (7Z,10Z,13Z,16Z)-docosatetraenoyl-CoA  (peroxisome)
   Genes: (ACAA1 and HSD17B4 and ACOX1) or (ACAA1 and EHHADH and ACOX1)

195. Beta Oxidation of Long Chain Fatty Acid, EC 4.2.1.74
   (9Z,12Z,15Z,18Z,21Z)-tetracosapentaenoyl-CoA + CoA + H2O + NAD+ + O2 => acetyl-CoA + H+ + H2O2 + NADH + (7Z,10Z,13Z,16Z,19Z)-docosapentaenoyl-CoA  (peroxisome)
   Genes: (ACAA1 and HSD17B4 and ACOX1) or (ACAA1 and EHHADH and ACOX1)

196. Beta Oxidation of Long Chain Fatty Acid, EC 4.2.1.74
   (6Z,9Z,12Z,15Z,18Z)-tetracosapentaenoyl-CoA + CoA + H2O + NAD+ + O2 => (4Z,7Z,10Z,13Z,16Z)-docosapentaenoyl-CoA + acetyl-CoA + H+ + H2O2 + NADH  (peroxisome)
   Genes: (ACAA1 and HSD17B4 and ACOX1) or (ACAA1 and EHHADH and ACOX1)

197. Beta Oxidation of Long Chain Fatty Acid, EC 4.2.1.74
   (4Z,7Z,10Z,13Z,16Z)-docosapentaenoyl-CoA + CoA + H2O + NAD+ + O2 => acetyl-CoA + H+ + H2O2 + NADH + (5Z,8Z,11Z,14Z,17Z)-eicosapentaenoyl-CoA  (peroxisome)
   Genes: (ACAA1 and HSD17B4 and ACOX1) or (ACAA1 and EHHADH and ACOX1)

198. Beta Oxidation of Long Chain Fatty Acid, EC 4.2.1.74
   CoA + H2O + NAD+ + (5Z,8Z,11Z,14Z,17Z)-eicosapentaenoyl-CoA => acetyl-CoA + H+ + NADH + (6Z,9Z,12Z,15Z)-octadecatetraenoyl-CoA  (peroxisome)
   Genes: (ACAA1 and EHHADH and ACOX1) or (ACAA1 and HSD17B4 and ACOX1)

199. Beta Oxidation of Long Chain Fatty Acid, EC 4.2.1.74
   5 CoA + 5 H2O + 5 NAD+ + O2 + (6Z,9Z,12Z,15Z)-octadecatetraenoyl-CoA => 5 acetyl-CoA + 5 H+ + H2O2 + 5 NADH + octanoyl-CoA  (peroxisome)
   Genes: (ACAA1 and HSD17B4 and ACOX1) or (ACAA1 and EHHADH and ACOX1)

200. Fatty Acid Beta Oxidation (C8->C6), Peroxisomal
   CoA + H2O + NAD+ + O2 + octanoyl-CoA => acetyl-CoA + H+ + H2O2 + hexanoyl-CoA + NADH  (peroxisome)
   Genes: ACAA1 and EHHADH and HSD17B4 and ACOX1
   Evidence: PMID 11411544

201. Fatty Acid Beta Oxidation (C6->C4), Peroxisomal
   CoA + H2O + hexanoyl-CoA + NAD+ + O2 => acetyl-CoA + butyryl-CoA + H+ + H2O2 + NADH  (peroxisome)
   Genes: ACAA1 and EHHADH and HSD17B4 and ACOX1
   Evidence: PMID 11356164

202. Acylcoa Hydrolase, Peroxisome
   H2O + hexanoyl-CoA => CoA + H+ + Hexanoate (N-C6:0)  (peroxisome) Closed in the default model.

203. Fatty Acid Beta Oxidation (C18:4->C16:4), Peroxisomal
   CoA + H2O + NAD+ + O2 + (6Z,9Z,12Z,15Z)-octadecatetraenoyl-CoA => acetyl-CoA + H+ + H2O2 + NADH + 4,7,10,13-Hexadecatetraenoyl Coenzyme A  (peroxisome)
   Genes: ACAA1 and EHHADH and HSD17B4 and ACOX1
   Evidence: PMID 20558530

204. Fatty Acid Beta Oxidation (C16:4->C16:5), Peroxisomal
   O2 + 4,7,10,13-Hexadecatetraenoyl Coenzyme A => H2O2 + 2,4,7,10,13-Hexadecapentaenoyl Coenzyme A  (peroxisome)
   Genes: ACOX1
   Evidence: PMID 18536048, 17458872

205. Fatty Acid Beta Oxidation (C16:5->C16:4), Peroxisomal
   H+ + NADPH + 2,4,7,10,13-Hexadecapentaenoyl Coenzyme A => NADP+ + 3,7,10,13-Hexadecatetraenoyl Coenzyme A  (peroxisome)
   Genes: DECR2
   Evidence: PMID 11514237

206. Isomerization (C16:4), Peroxisomal
   3,7,10,13-Hexadecatetraenoyl Coenzyme A => 2,7,10,13-Hexadecatetraenoyl Coenzyme A  (peroxisome)
   Genes: EHHADH or ECI2
   Evidence: PMID 1495956, 2303409, 10419495, 3582650

207. Fatty Acid Beta Oxidation (C16:4->C14:3), Peroxisomal
   CoA + H2O + NAD+ + 2,7,10,13-Hexadecatetraenoyl Coenzyme A => acetyl-CoA + H+ + NADH + 5,8,11-Tetradecatrienoyl Coenzyme A  (peroxisome)
   Genes: ACAA1 and EHHADH and HSD17B4
   Evidence: PMID 7876265, 20558530

208. Fatty Acid Beta Oxidation (C14:3->C12:3), Peroxisomal
   CoA + H2O + NAD+ + O2 + 5,8,11-Tetradecatrienoyl Coenzyme A => acetyl-CoA + H+ + H2O2 + NADH + 3,6,9-Dodecatrienoyl Coenzyme A  (peroxisome)
   Genes: ACAA1 and EHHADH and HSD17B4 and ACOX1
   Evidence: PMID 20558530

209. Isomerization (C12:3), Peroxisomal
   3,6,9-Dodecatrienoyl Coenzyme A => 2,6,9-Dodecatrienoyl Coenzyme A  (peroxisome)
   Genes: EHHADH or ECI2
   Evidence: PMID 1495956, 2303409, 10419495, 3582650

210. Fatty Acid Beta Oxidation (C12:3->C10:2), Peroxisomal
   CoA + H2O + NAD+ + 2,6,9-Dodecatrienoyl Coenzyme A => acetyl-CoA + H+ + NADH + 4,7-Decadienoyl Coenzyme A  (peroxisome)
   Genes: ACAA1 and EHHADH and HSD17B4
   Evidence: PMID 20558530, 20064629

211. Fatty Acid Beta Oxidation (C10:2->C10:3), Peroxisomal
   O2 + 4,7-Decadienoyl Coenzyme A => H2O2 + 2,4,7-Decatrienoyl Coenzyme A  (peroxisome)
   Genes: ACOX1
   Evidence: PMID 18536048, 17458872

212. Fatty Acid Beta Oxidation (C10:3->C10:2), Peroxisomal
   H+ + NADPH + 2,4,7-Decatrienoyl Coenzyme A => NADP+ + 3,7-Decadienoyl Coenzyme A  (peroxisome)
   Genes: DECR2
   Evidence: PMID 11514237

213. Isomerization (C10:2), Peroxisomal
   3,7-Decadienoyl Coenzyme A => 2,7-Decadienoyl Coenzyme A  (peroxisome)
   Genes: EHHADH or ECI2
   Evidence: PMID 1495956, 2303409, 10419495, 3582650

214. Fatty Acid Beta Oxidation (C10:2->C8:1), Peroxisomal
   CoA + H2O + NAD+ + 2,7-Decadienoyl Coenzyme A => acetyl-CoA + H+ + NADH + 5-Octenoyl Coenzyme A  (peroxisome)
   Genes: ACAA1 and EHHADH and HSD17B4
   Evidence: PMID 20558530

215. Fatty Acid Beta Oxidation (C8:1->C6:1), Peroxisomal
   CoA + H2O + NAD+ + O2 + 5-Octenoyl Coenzyme A => acetyl-CoA + H+ + H2O2 + NADH + 3-Hexenoyl Coenzyme A  (peroxisome)
   Genes: ACAA1 and EHHADH and HSD17B4 and ACOX1
   Evidence: PMID 20558530

216. Isomerization (C6:1), Peroxisomal
   3-Hexenoyl Coenzyme A => (2E)-hexenoyl-CoA  (peroxisome)
   Genes: EHHADH or ECI2
   Evidence: PMID 1495956, 2303409, 10419495, 3582650

217. Fatty Acid Beta Oxidation (C6:1->C4:0), Peroxisomal
   (2E)-hexenoyl-CoA + CoA + H2O + NAD+ => acetyl-CoA + butyryl-CoA + H+ + NADH  (peroxisome)
   Genes: ACAA1 and EHHADH and HSD17B4
   Evidence: PMID 20064629

218. Fatty Acid Beta Oxidation (C22:5->C22:6), Peroxisomal
   (4Z,7Z,10Z,13Z,16Z)-docosapentaenoyl-CoA + O2 => H2O2 + 2,4,7,10,13,16-Docosahexenoyl Coenzyme A  (peroxisome)
   Genes: ACOX1
   Evidence: PMID 18536048, 17458872

219. Fatty Acid Beta Oxidation (C22:6->C22:5), Peroxisomal
   H+ + NADPH + 2,4,7,10,13,16-Docosahexenoyl Coenzyme A => NADP+ + 3,7,10,13,16-Docosapentenoyl Coenzyme A  (peroxisome)
   Genes: DECR2
   Evidence: PMID 11514237

220. Isomerization (C22:5), Peroxisomal
   3,7,10,13,16-Docosapentenoyl Coenzyme A => 2,7,10,13,16-Docosapentenoyl Coenzyme A  (peroxisome)
   Genes: EHHADH or ECI2
   Evidence: PMID 1495956, 2303409, 10419495, 3582650

221. Fatty Acid Beta Oxidation (C22:5->C20:4), Peroxisomal
   CoA + H2O + NAD+ + 2,7,10,13,16-Docosapentenoyl Coenzyme A => acetyl-CoA + H+ + NADH + 5,8,11,14-Eicosatetraenoyl Coenzyme A  (peroxisome)
   Genes: ACAA1 and EHHADH and HSD17B4
   Evidence: PMID 20064629

222. Fatty Acid Beta Oxidation (C20:4->C20:5), Peroxisomal
   O2 + 5,8,11,14-Eicosatetraenoyl Coenzyme A => H2O2 + 2,5,8,11,14-Eicosapentaenoyl Coenzyme A  (peroxisome)
   Genes: ACOX1
   Evidence: PMID 18536048, 17458872

223. Fatty Acid Beta Oxidation (C20:5->C18:4), Peroxisomal
   CoA + H2O + NAD+ + 2,5,8,11,14-Eicosapentaenoyl Coenzyme A => acetyl-CoA + H+ + NADH + 3,6,9,12-Octadecatetraenoyl Coenzyme A  (peroxisome)
   Genes: ACAA1 and EHHADH and HSD17B4
   Evidence: PMID 20064629

224. Isomerization (C18:4), Peroxisomal
   3,6,9,12-Octadecatetraenoyl Coenzyme A => 2,6,9,12-Octadecatetraenoyl Coenzyme A  (peroxisome)
   Genes: EHHADH or ECI2
   Evidence: PMID 1495956, 2303409, 10419495, 3582650

225. Fatty Acid Beta Oxidation (C18:4->C16:3), Peroxisomal
   CoA + H2O + NAD+ + 2,6,9,12-Octadecatetraenoyl Coenzyme A => acetyl-CoA + H+ + NADH + 4,7,10-Hexadecatrienoyl Coenzyme A  (peroxisome)
   Genes: ACAA1 and EHHADH and HSD17B4
   Evidence: PMID 20064629

226. Fatty Acid Beta Oxidation (C16:3->C16:4), Peroxisomal
   O2 + 4,7,10-Hexadecatrienoyl Coenzyme A => H2O2 + 2,4,7,10-Hexadecatetraenoyl Coenzyme A  (peroxisome)
   Genes: ACOX1
   Evidence: PMID 18536048, 17458872

227. Fatty Acid Beta Oxidation (C16:4->C16:3), Peroxisomal
   H+ + NADPH + 2,4,7,10-Hexadecatetraenoyl Coenzyme A => NADP+ + 3,7,10-Hexadecatrienoyl Coenzyme A  (peroxisome)
   Genes: DECR2
   Evidence: PMID 11514237

228. Isomerization (C16:3), Peroxisomal
   3,7,10-Hexadecatrienoyl Coenzyme A => 2,7,10-Hexadecatrienoyl Coenzyme A  (peroxisome)
   Genes: EHHADH or ECI2
   Evidence: PMID 1495956, 2303409, 10419495, 3582650

229. Fatty Acid Beta Oxidation (C16:3->C14:2), Peroxisomal
   CoA + H2O + NAD+ + 2,7,10-Hexadecatrienoyl Coenzyme A => acetyl-CoA + H+ + NADH + 5,8-Tetradecadienoyl Coenzyme A  (peroxisome)
   Genes: ACAA1 and EHHADH and HSD17B4
   Evidence: PMID 20558530

230. Fatty Acid Beta Oxidation (C14:2->C12:2), Peroxisomal
   CoA + H2O + NAD+ + O2 + 5,8-Tetradecadienoyl Coenzyme A => acetyl-CoA + H+ + H2O2 + NADH + 3,6-Dodecadienoyl Coenzyme A  (peroxisome)
   Genes: ACAA1 and EHHADH and HSD17B4 and ACOX1
   Evidence: PMID 20558530

231. Isomerization (C12:2), Peroxisomal
   3,6-Dodecadienoyl Coenzyme A => 2,6-Dodecadienoyl Coenzyme A  (peroxisome)
   Genes: EHHADH or ECI2
   Evidence: PMID 1495956, 2303409, 10419495, 3582650

232. Fatty Acid Beta Oxidation (C12:2->C10:1), Peroxisomal
   CoA + H2O + NAD+ + 2,6-Dodecadienoyl Coenzyme A => 4-cis-decenoyl-CoA + acetyl-CoA + H+ + NADH  (peroxisome)
   Genes: ACAA1 and EHHADH and HSD17B4
   Evidence: PMID 20558530

233. RE1519X, EC 1.3.99.13
   4-cis-decenoyl-CoA + FAD => 2-trans-4-cis-decadienoyl-CoA + FADH2  (peroxisome)
   Genes: ACOX3 or ACOX1
   Evidence: PMID 10407780, 11356167, 8973539 Closed in the default model.

234. Fatty Acid Beta Oxidation (C10:2->C10:1), Peroxisomal
   2-trans-4-cis-decadienoyl-CoA + H+ + NADPH => NADP+ + trans-3-decenoyl-CoA  (peroxisome)
   Genes: DECR2
   Evidence: PMID 11514237 Closed in the default model.

235. Fatty Acid Beta Oxidation (C10:1->C10:2), Peroxisomal
   4-cis-decenoyl-CoA + O2 => 2-trans-4-cis-decadienoyl-CoA + H2O2  (peroxisome)
   Genes: ACOX1
   Evidence: PMID 18536048, 17458872

236. Beta Oxidation of Long Chain Fatty Acid, EC 4.2.1.74
   (6Z,9Z,12Z,15Z,18Z,21Z)-tetracosahexaenoyl-CoA + CoA + H2O + NAD+ + O2 => (4Z,7Z,10Z,13Z,16Z,19Z)-docosahexaenoyl-CoA + acetyl-CoA + H+ + H2O2 + NADH  (peroxisome)
   Genes: (ACAA1 and HSD17B4 and ACOX1) or (ACAA1 and EHHADH and ACOX1)

237. Beta Oxidation of Long Chain Fatty Acid, EC 4.2.1.74
   (4Z,7Z,10Z,13Z,16Z,19Z)-docosahexaenoyl-CoA + CoA + H2O + NAD+ => acetyl-CoA + H+ + NADH + (5Z,8Z,11Z,14Z,17Z)-eicosapentaenoyl-CoA  (peroxisome)
   Genes: (ACAA1 and HSD17B4 and ACOX1) or (ACAA1 and EHHADH and ACOX1)

238. Beta Oxidation of Long Chain Fatty Acid, EC 4.2.1.74
   CoA + H2O + hexacosanoyl-CoA + NAD+ + O2 => acetyl-CoA + H+ + H2O2 + NADH + tetracosanoyl-CoA  (peroxisome)
   Genes: (ACAA1 and HSD17B4 and ACOX1) or (ACAA1 and EHHADH and ACOX1)

239. Beta Oxidation of Long Chain Fatty Acid, EC 4.2.1.74
   2 CoA + 2 H2O + 2 NAD+ + 2 O2 + tetracosanoyl-CoA => 2 acetyl-CoA + eicosanoyl-CoA + 2 H+ + 2 H2O2 + 2 NADH  (peroxisome)
   Genes: (ACAA1 and HSD17B4 and ACOX1) or (ACAA1 and EHHADH and ACOX1)

240. Beta Oxidation of Long Chain Fatty Acid, EC 4.2.1.74
   CoA + eicosanoyl-CoA + H2O + NAD+ + O2 => acetyl-CoA + H+ + H2O2 + NADH + stearoyl-CoA  (peroxisome)
   Genes: (ACAA1 and HSD17B4 and ACOX1) or (ACAA1 and EHHADH and ACOX1)

241. Beta Oxidation of Long Chain Fatty Acid, EC 2.3.1.16
   CoA + H2O + NAD+ + O2 + stearoyl-CoA => acetyl-CoA + H+ + H2O2 + NADH + palmitoyl-CoA  (peroxisome)
   Genes: (ACAA1 and HSD17B4 and ACOX1) or (ACAA1 and EHHADH and ACOX1)

242. Beta Oxidation of Long Chain Fatty Acid, EC 4.2.1.74
   4 CoA + 4 H2O + 4 NAD+ + 4 O2 + palmitoyl-CoA => 4 acetyl-CoA + 4 H+ + 4 H2O2 + 4 NADH + octanoyl-CoA  (peroxisome)
   Genes: (ACAA1 and HSD17B4 and ACOX1) or (ACAA1 and EHHADH and ACOX1)

243. Palmitoyl Coenzyme A:L-Carnitine O-Palmitoyltransferase, EC 2.3.1.21
   L-carnitine + palmitoyl-CoA <=> CoA + L-palmitoylcarnitine  (peroxisome)
   Genes: CPT1A and CPT2
   Evidence: PMID 1735445, 1988962, 2355017, 6361812, 7892212

244. Fatty Acid Beta Oxidation (C16->C14), Peroxisomal
   CoA + H2O + NAD+ + O2 + palmitoyl-CoA => acetyl-CoA + H+ + H2O2 + myristoyl-CoA + NADH  (peroxisome)
   Genes: ACAA1 and EHHADH and HSD17B4 and ACOX1
   Evidence: PMID 11411544, 7876265

245. Fatty Acid Beta Oxidation (C14->C12), Peroxisomal
   CoA + H2O + myristoyl-CoA + NAD+ + O2 => acetyl-CoA + H+ + H2O2 + lauroyl-CoA + NADH  (peroxisome)
   Genes: ACAA1 and EHHADH and HSD17B4 and ACOX1
   Evidence: PMID 11411544

246. Fatty Acid Beta Oxidation (C12->C10), Peroxisomal
   CoA + H2O + lauroyl-CoA + NAD+ + O2 => acetyl-CoA + decanoyl-CoA + H+ + H2O2 + NADH  (peroxisome)
   Genes: ACAA1 and EHHADH and HSD17B4 and ACOX1
   Evidence: PMID 11411544

247. Fatty Acid Beta Oxidation (C10->C8), Peroxisomal
   CoA + decanoyl-CoA + H2O + NAD+ + O2 => acetyl-CoA + H+ + H2O2 + NADH + octanoyl-CoA  (peroxisome)
   Genes: ACAA1 and EHHADH and HSD17B4 and ACOX1
   Evidence: PMID 11411544

248. Fatty Acid Beta Oxidation (C24->C22), Peroxisomal
   CoA + H2O + NAD+ + O2 + tetracosanoyl-CoA => acetyl-CoA + docosanoyl-CoA + H+ + H2O2 + NADH  (peroxisome)
   Genes: ACAA1 and EHHADH and HSD17B4 and ACOX1
   Evidence: PMID 2117919

249. Fatty Acid Beta Oxidation (C22->C20), Peroxisomal
   CoA + docosanoyl-CoA + H2O + NAD+ + O2 => acetyl-CoA + eicosanoyl-CoA + H+ + H2O2 + NADH  (peroxisome)
   Genes: ACAA1 and EHHADH and HSD17B4 and ACOX1
   Evidence: PMID 11124748

250. Heptadecanoate Transport into the Mitochondria, EC 1.1.1.88
   heptadecanoylcarnitine [cytosol] => heptadecanoylcarnitine [mitochondria]
   Genes: SLC25A20
   Evidence: PMID 14598172 Closed in the default model.

251. Lecithin-Cholesterol Acyltransferase, EC 2.3.1.43
   cholesterol + PC-LD pool => cholesterol-ester pool + 2-lysolecithin pool  (extracellular)
   Genes: LCAT
   Evidence: PMID 11435418, 11966470 Closed in the default model.

252. Transport into the Mitochondria (Carnitine), EC 4.4.1.5
   (6Z,9Z)-octadecadienoylcarnitine [cytosol] => (6Z,9Z)-octadecadienoylcarnitine [mitochondria]
   Genes: SLC25A20 Closed in the default model.

253. Transport into the Mitochondria (Carnitine)
   linoleic-carnitine [cytosol] => linoleic-carnitine [mitochondria]
   Genes: SLC25A20 Closed in the default model.

254. Transport into the Mitochondria (Carnitine)
   gamma-linolenoylcarnitine [cytosol] => gamma-linolenoylcarnitine [mitochondria]
   Genes: SLC25A20 Closed in the default model.

255. Transport into the Cytosol from Peroxisome (Carnitine)
   O-propanoylcarnitine [peroxisome] => O-propanoylcarnitine [cytosol]
   Evidence: PMID 7654220 Closed in the default model.

256. Transport into the Mitochondria from Cytosol (Carnitine)
   O-propanoylcarnitine [cytosol] => O-propanoylcarnitine [mitochondria]
   Genes: SLC25A20
   Evidence: PMID 7654220 Closed in the default model.

257. Pentadecanoate Transport into the Mitochondria, EC 4.2.1.17
   pentadecanoylcarnitine [cytosol] => pentadecanoylcarnitine [mitochondria]
   Genes: SLC25A20
   Evidence: PMID 14598172 Closed in the default model.

258. Transport into the Mitochondria (Carnitine), EC 2.4.99.7
   (6Z,9Z,12Z,15Z)-octadecatetraenoylcarnitine [cytosol] => (6Z,9Z,12Z,15Z)-octadecatetraenoylcarnitine [mitochondria]
   Genes: SLC25A20 Closed in the default model.

259. Transport into the Mitochondria (Carnitine)
   (9Z,12Z,15Z,18Z,21Z)-tetracosapentaenoylcarnitine [cytosol] <=> (9Z,12Z,15Z,18Z,21Z)-tetracosapentaenoylcarnitine [mitochondria]
   Genes: SLC25A20

260. Transport into the Mitochondria (Carnitine), EC 3.6.1.15
   (6Z,9Z,12Z,15Z,18Z)-tetracosapentaenoylcarnitine [cytosol] <=> (6Z,9Z,12Z,15Z,18Z)-tetracosapentaenoylcarnitine [mitochondria]
   Genes: SLC25A20

261. Transport into the Mitochondria (Carnitine)
   (9Z,12Z,15Z,18Z)-tetracosatetraenoylcarnitine [cytosol] <=> (9Z,12Z,15Z,18Z)-tetracosatetraenoylcarnitine [mitochondria]
   Genes: SLC25A20

262. Transport into the Mitochondria (Carnitine), EC 1.11.1.7
   (5Z,8Z,11Z,14Z,17Z)-eicosapentaenoylcarnitine [cytosol] <=> (5Z,8Z,11Z,14Z,17Z)-eicosapentaenoylcarnitine [mitochondria]
   Genes: SLC25A20

263. Transport into the Mitochondria (Carnitine), EC 2.7.1.28
   tetradecenoylcarnitine(5) [cytosol] => tetradecenoylcarnitine(5) [mitochondria]
   Genes: SLC25A20 Closed in the default model.

264. Palmitoyl Coenzyme A:L-Carnitine O-Palmitoyltransferase, EC 2.3.1.21
   L-carnitine + linoleoyl-CoA => CoA + linoleic-carnitine  (peroxisome)
   Genes: CPT1A and CPT2
   Evidence: PMID 1735445, 1988962, 2355017, 6361812, 7892212

265. Long-Chain-Fatty-Acid---Coa Ligase, EC 6.2.1.3
   ATP + CoA + palmitolate => AMP + PPi + (2E)-hexadecenoyl-CoA  (endoplasmic reticulum)
   Genes: ACSL4 or ACSL3 or ACSBG2 or SLC27A2 or ACSL1 or ACSL6 or ACSL5
   Evidence: PMID 8584017

266. Long-Chain-Fatty-Acid---Coa Ligase, EC 6.2.1.3
   ATP + CoA + palmitolate => AMP + PPi + (2E)-hexadecenoyl-CoA  (cytosol)
   Genes: ACSL4 or ACSL3 or ACSBG2 or SLC27A2 or ACSL1 or ACSL6 or ACSL5
   Evidence: PMID 8584017

267. Long-Chain-Fatty-Acid---Coa Ligase, EC 6.2.1.3
   ATP + CoA + 8 H+ + stearidonic acid => AMP + PPi + stearoyl-CoA  (endoplasmic reticulum)
   Genes: ACSL4 or ACSL3 or ACSBG2 or SLC27A2 or ACSL1 or ACSL6 or ACSL5
   Evidence: PMID 8584017

268. Long-Chain-Fatty-Acid---Coa Ligase, EC 6.2.1.3
   ATP + CoA + linolenate => AMP + gamma-linolenoyl-CoA + PPi  (endoplasmic reticulum)
   Genes: ACSL4 or ACSL3 or ACSBG2 or SLC27A2 or ACSL1 or ACSL6 or ACSL5
   Evidence: PMID 8584017

269. Long-Chain-Acyl Coenzyme A Dehydrogenase, EC 2.3.1.86
   3-oxooleoyl-CoA + CoA => acetyl-CoA + palmitoleoyl-CoA  (mitochondria)
   Genes: (HADHB and ACAA2) or (ACAA1 and HADHB)

270. RE1516X, EC 1.3.99.13
   FAD + linoleoyl-CoA => FADH2 + trans,cis,cis-2,9,12-octadecatrienoyl-CoA  (peroxisome)
   Genes: ACOX3 or ACOX1
   Evidence: PMID 10407780, 11356167, 8973539 Closed in the default model.

271. RE1517X, EC 1.3.99.13
   cis,cis-palmito-7,10-dienoyl-CoA + FAD => FADH2 + trans,cis,cis-2,7,10-hexadecatrienoyl-CoA  (peroxisome)
   Genes: ACOX3 or ACOX1
   Evidence: PMID 10407780, 11356167, 8973539 Closed in the default model.

272. RE1518X, EC 1.3.99.13
   cis,cis-myristo-5,8-dienoyl-CoA + FAD => FADH2 + trans-2-cis,cis-5,8-tetradecatrienoyl-CoA  (peroxisome)
   Genes: ACOX3 or ACOX1
   Evidence: PMID 10407780, 11356167, 8973539 Closed in the default model.

273. Long-Chain-Fatty-Acid- Coenzyme A Ligase, EC 6.2.1.3
   ATP + CoA + palmitolate => AMP + palmitoleoyl-CoA + PPi  (mitochondria)
   Genes: ACSL4 or ACSL3 or ACSL1 or ACSL6 or ACSL5
   Evidence: PMID 10479480, 9784915

274. RE2913X, EC 1.3.99.3
   FAD + palmitoleoyl-CoA <=> FADH2 + trans,cis-hexadeca-2,9-dienoyl-CoA  (peroxisome)
   Genes: ACOX3 or ACOX1
   Evidence: PMID 1047780, 11135616, 8973539

275. RE2914X, EC 1.3.99.3
   (7Z)-tetradecenoyl-CoA + FAD <=> FADH2 + trans,cis-myristo-2,7-dienoyl-CoA  (peroxisome)
   Genes: ACOX3 or ACOX1
   Evidence: PMID 1047780, 11135616, 8973539

276. Acyl Coenzyme A Oxidase, EC 1.3.3.6
   cis,cis-myristo-5,8-dienoyl-CoA + O2 => H2O2 + trans-2-cis,cis-5,8-tetradecatrienoyl-CoA  (mitochondria)
   Genes: ACOX1
   Evidence: PMID 10407780, 7775433

277. Dodecenoyl Coenzyme A Isomerase, EC 5.3.3.8
   trans-2-cis,cis-5,8-tetradecatrienoyl-CoA <=> (3E,5Z,8Z)-Tetradecatrienoyl Coenzyme A  (mitochondria)
   Genes: EHHADH or ECI1 or ECI2
   Evidence: PMID 10407780, 7775433

278. RE3000M, EC 2.3.1.16
   (3E,5Z,8Z)-Tetradecatrienoyl Coenzyme A <=> Trans-2-Cis,Cis-4,8-Tetradecatrienoyl Coenzyme A  (mitochondria)
   Genes: ECH1
   Evidence: PMID 10407780, 7775433

279. 2,4-Dienoyl Coenzyme A Reductase (NADPH), EC 1.3.1.34
   H+ + NADPH + Trans-2-Cis,Cis-4,8-Tetradecatrienoyl Coenzyme A <=> NADP+ + Trans-3-Cis-8-Tetradecadienoyl Coenzyme A  (mitochondria)
   Genes: DECR1
   Evidence: PMID 10407780, 7775433

280. Dodecenoyl Coenzyme A Isomerase, EC 5.3.3.8
   Trans-2-Cis-8-Tetradecadienoyl Coenzyme A <=> Trans-3-Cis-8-Tetradecadienoyl Coenzyme A  (mitochondria)
   Genes: EHHADH or ECI1 or ECI2
   Evidence: PMID 10407780, 7775433

281. Enoyl Coenzyme A Hydratase, EC 4.2.1.17
   H2O + Trans-2-Cis-8-Tetradecadienoyl Coenzyme A <=> (3S)-3-Hydroxy-Cis-8-Tetradecenoyl Coenzyme A  (mitochondria)
   Genes: HADHA or EHHADH or ECHS1 or HADHB
   Evidence: PMID 10407780, 7775433

282. 3-Hydroxyacyl Coenzyme A Dehydrogenase, EC 1.1.1.35
   NAD+ + (3S)-3-Hydroxy-Cis-8-Tetradecenoyl Coenzyme A <=> H+ + NADH + 3-Oxo-Cis-8-Tetradecenoyl Coenzyme A  (mitochondria)
   Genes: HSD17B10 or EHHADH or HSD17B4 or HADH
   Evidence: PMID 10407780, 7775433

283. Phytanate- Coenzyme A Ligase, EC 6.2.1.24
   ATP + CoA + phytanic acid <=> AMP + PPi + 3(S)-Phytanoyl Coenzyme A  (peroxisome)
   Genes: SLC27A2
   Evidence: PMID 11356164

284. Phytanoyl Coenzyme A Dioxygenase, EC 1.14.11.18
   AKG + O2 + 3(S)-Phytanoyl Coenzyme A => CO2 + succinate + 3(S)-2-Hydroxyphytanoyl Coenzyme A  (peroxisome)
   Genes: PHYH
   Evidence: PMID 8954107

285. RE3072X, EC 1.2.1.3
   3(S)-2-Hydroxyphytanoyl Coenzyme A <=> 2(S)-pristanal + formyl-CoA  (peroxisome)
   Genes: HACL1
   Evidence: PMID 10468558

286. Long-Chain-Aldehyde Dehydrogenase, EC 1.2.1.48
   2(S)-pristanal + H2O + NAD+ <=> 2 H+ + NADH + pristanic acid  (peroxisome)
   Evidence: PMID 11356164, 9662422

287. Long-Chain-Fatty-Acid- Coenzyme A Ligase, EC 6.2.1.3
   ATP + CoA + pristanic acid <=> (2S)-pristanoyl-CoA + AMP + PPi  (peroxisome)
   Genes: ACSL4 or ACSL3 or SLC27A2 or ACSL1 or ACSL6 or ACSL5
   Evidence: PMID 11060359, 11356164

288. Fatty Acid Activation (C15), Peroxisomal
   ATP + CoA + pristanic acid => AMP + PPi + Pristanoyl Coenzyme A  (peroxisome)
   Genes: SLC27A2
   Evidence: PMID 11591435, 10198260

289. Peroxisomal Lumped Long Chain Fatty Acid Oxidation, EC 3.1.4.17
   3 CoA + 3 H2O + 3 NAD+ + 2 O2 + Pristanoyl Coenzyme A => acetyl-CoA + 5 H+ + 2 H2O2 + 3 NADH + 2 propanoyl-CoA + 4,8-Dimethylnonanoyl Coenzyme A  (peroxisome)
   Genes: ACAA1 and ACOX3 and EHHADH and HSD17B4
   Evidence: PMID 11591435, 12814641, 15599942, 1679347, 7487879, 8188243

290. Carnitine Dimethyl Nonanoyl Transferase, Revsible, Peroxisomal, EC 2.3.1.7
   L-carnitine + 4,8-Dimethylnonanoyl Coenzyme A <=> CoA + 4,8-dimethylnonanoylcarnitine  (peroxisome)
   Genes: CROT or CRAT
   Evidence: PMID 15464416, 7829107

291. Peroxisomal Acyl Coenzyme A Thioesterase
   H2O + Pristanoyl Coenzyme A => CoA + H+ + pristanic acid  (peroxisome)
   Genes: ACOT2
   Evidence: PMID 10944470

292. Fatty Acid Beta Oxidation (C15Br->C13Br), Peroxisomal
   CoA + H2O + NAD+ + O2 + Pristanoyl Coenzyme A => 4,8,12-trimethyltridecanoyl-CoA + H+ + H2O2 + NADH + propanoyl-CoA  (peroxisome)
   Genes: ACAA1 and ACOX3 and EHHADH and HSD17B4
   Evidence: PMID 11591435

293. Fatty Acid Beta Oxidation (C13Br->C11Br), Peroxisomal
   4,8,12-trimethyltridecanoyl-CoA + CoA + H2O + NAD+ + O2 => acetyl-CoA + H+ + H2O2 + NADH + 2,6,10-Trimethyl Undecanoyl Coenzyme A  (peroxisome)
   Genes: ACAA1 and ACOX3 and EHHADH and HSD17B4
   Evidence: PMID 11591435

294. Fatty Acid Beta Oxidation (C11Br->C9Br), Peroxisomal
   CoA + H2O + NAD+ + O2 + 2,6,10-Trimethyl Undecanoyl Coenzyme A => H+ + H2O2 + NADH + propanoyl-CoA + 4,8-Dimethylnonanoyl Coenzyme A  (peroxisome)
   Genes: ACAA1 and ACOX3 and EHHADH and HSD17B4
   Evidence: PMID 11591435

295. RE3110R, EC 3.3.2.9
   (6Z,9Z,12Z,15Z)-octadecatetraenoyl-CoA + H+ + malonyl-CoA => CO2 + CoA + 3-keto-eicosa-8,11,14,17-all-cis-tetraenoyl-CoA  (endoplasmic reticulum)
   Genes: ELOVL5 or ELOVL1 or ELOVL6 or ELOVL2
   Evidence: PMID 10970790

296. RE3112R, EC 3.1.3.59
   H+ + NADPH + 3-keto-eicosa-8,11,14,17-all-cis-tetraenoyl-CoA <=> NADP+ + 3(S)-hydroxy-all-cis-8,11,14,17-eicosatetraenoyl-CoA  (endoplasmic reticulum)
   Genes: ELOVL1
   Evidence: PMID 10970790

297. RE3113R
   3(S)-hydroxy-all-cis-8,11,14,17-eicosatetraenoyl-CoA <=> H2O + eicosa-(2E,8Z,11Z,14Z,17Z)-pentaenoyl-CoA  (endoplasmic reticulum)
   Genes: ELOVL1
   Evidence: PMID 10970790

298. RE3106R
   H+ + NADPH + eicosa-(2E,8Z,11Z,14Z,17Z)-pentaenoyl-CoA <=> (8Z,11Z,14Z,17Z)-eicosatetraenoyl-CoA + NADP+  (endoplasmic reticulum)
   Genes: ELOVL1
   Evidence: PMID 10970790

299. RE3170R
   (8Z,11Z,14Z,17Z)-eicosatetraenoyl-CoA + H+ + malonyl-CoA => CO2 + CoA + 3-oxo-docosa-10,13,16,19-all-cis-tetraenoyl-CoA  (endoplasmic reticulum)
   Genes: ELOVL5 or ELOVL1 or ELOVL6 or ELOVL2
   Evidence: PMID 10970790

300. RE3171R, EC 6.2.1.3
   H+ + NADPH + 3-oxo-docosa-10,13,16,19-all-cis-tetraenoyl-CoA <=> NADP+ + 3(S)-hydroxy-docosa-10,13,16,19-all-cis-tetraenoyl-CoA  (endoplasmic reticulum)
   Genes: ELOVL1
   Evidence: PMID 10970790

301. RE3172R
   3(S)-hydroxy-docosa-10,13,16,19-all-cis-tetraenoyl-CoA <=> H2O + trans,cis,cis,cis,cis-2,10,13,16,19-docosapentaenoyl-CoA  (endoplasmic reticulum)
   Genes: ELOVL1
   Evidence: PMID 10970790

302. RE3169R, EC 1.1.1.35
   H+ + NADPH + trans,cis,cis,cis,cis-2,10,13,16,19-docosapentaenoyl-CoA <=> 10,13,16,19-docosatetraenoyl-CoA + NADP+  (endoplasmic reticulum)
   Genes: ELOVL1
   Evidence: PMID 10970790

303. RE3174R
   10,13,16,19-docosatetraenoyl-CoA + H+ + malonyl-CoA => CO2 + CoA + 3-oxo-tetracosa-12,15,18,21-all-cis-tetraenoyl-CoA  (endoplasmic reticulum)
   Genes: ELOVL5 or ELOVL1 or ELOVL6 or ELOVL2
   Evidence: PMID 10970790

304. RE3175R
   H+ + NADPH + 3-oxo-tetracosa-12,15,18,21-all-cis-tetraenoyl-CoA <=> NADP+ + 3(S)-hydroxy-tetracosa-12,15,18,21-all-cis-tetraenoyl-CoA  (endoplasmic reticulum)
   Genes: ELOVL1
   Evidence: PMID 10970790